One subsystem of Lactobacillus paracasei strain 1316.rep2_LPAR (Tjmoutinho/Lactobacillus), a genome-scale metabolic model of Lacticaseibacillus paracasei: 6 reactions and 8 genes.
The model file names no subsystems; reactions are grouped by the subsystem or pathway that their identifiers have in BiGG, VMH, KEGG or MetaCyc, so a group may be only a fragment of its pathway.

1. ATP:6-deoxy-L-galactose 1-phosphotransferase, EC 2.7.1.52
   ATP + L-Fucose <-> ADP + H+ + L-Fucose 1-phosphate  (cytosol)
   Genes: 1597_._18_._peg_._695

2. ATP:D-fructose 1-phosphotransferase, EC 2.7.1.3
   ATP + D-Fructose <-> ADP + H+ + D-fructose-1-phosphate  (cytosol)
   Genes: 1597_._18_._peg_._394

3. ATP:D-fructose-1-phosphate 6-phosphotransferase, EC 2.7.1.56
   ATP + D-fructose-1-phosphate <-> ADP + H+ + D-fructose-1,6-bisphosphate  (cytosol)
   Genes: ((1597_._18_._peg_._2163 or 1597_._18_._peg_._294) and 1597_._18_._peg_._695) or 1597_._18_._peg_._2730

4. D-Fructose 1-phosphate D-glyceraldehyde-3-phosphate-lyase, EC 4.1.2.13
   D-fructose-1-phosphate <-> Glycerone-phosphate + D-Glyceraldehyde  (cytosol)
   Genes: 1597_._18_._peg_._2554

5. L-Rhamnulose-1-phosphate lactaldehyde-lyase, EC 4.1.2.19
   L-Rhamnulose 1-phosphate <-> Glycerone-phosphate + L-Lactaldehyde  (cytosol)
   Genes: 1597_._18_._peg_._569

6. D-Mannose 6-phosphate 1,6-phosphomutase, EC 5.4.2.8
   D-mannose-6-phosphate <-> D-Mannose1-phosphate  (cytosol)
   Genes: 1597_._18_._peg_._2444

Genes: 1597_._18_._peg_._2163, 1597_._18_._peg_._294, 1597_._18_._peg_._695, 1597_._18_._peg_._2730, 1597_._18_._peg_._394, 1597_._18_._peg_._2554, 1597_._18_._peg_._569, 1597_._18_._peg_._2444

Subsystem: Fructose and mannose metabolism